Valine, leucine and isoleucine biosynthesis in Pelodictyon luteolum DSM 273
Subsystem of KBase model GCF_000012485.1, a genome-scale metabolic model of Pelodictyon luteolum DSM 273. It holds 8 reactions and 7 genes.
The model file names no subsystems; reactions are grouped by the subsystem or pathway that their identifiers have in BiGG, VMH, KEGG or MetaCyc, so a group may be only a fragment of its pathway.

- H2O + Acetyl-CoA + 3-Methyl-2-oxobutanoate -> CoA + H+ + 2-Isopropylmalate in the cytosol. acetyl-CoA:3-methyl-2-oxobutanoate C-acetyltransferase (thioester-hydrolysing, carboxymethyl-forming) (EC 2.3.3.13, 4.1.3.12), encoded by PLUT_RS03135 and PLUT_RS00745.
- 2-Isopropylmalate <-> H2O + 2-Isopropylmaleate in the cytosol. 2-Isopropylmalate hydro-lyase (EC 4.2.1.33), encoded by PLUT_RS03125 or PLUT_RS03130 or (PLUT_RS03130 and PLUT_RS03125).
- 3-Isopropylmalate <-> H2O + 2-Isopropylmaleate in the cytosol. 3-Isopropylmalate hydro-lyase (EC 4.2.1.33), encoded by PLUT_RS03125 or PLUT_RS03130 or (PLUT_RS03130 and PLUT_RS03125).
- 2-Aceto-2-hydroxybutanoate <-> (R)-3-Hydroxy-3-methyl-2-oxopentanoate in the cytosol. (S)-2-Aceto-2-hydroxybutanoate:NADP+ oxidoreductase (isomerizing) (EC 1.1.1.86, 5.4.99.3), encoded by PLUT_RS03145.
- NADP + 2,3-Dihydroxy-3-methylvalerate <-> NADPH + H+ + (R)-3-Hydroxy-3-methyl-2-oxopentanoate in the cytosol. (R)-2,3-Dihydroxy-3-methylpentanoate:NADP+ oxidoreductase (isomerizing) (EC 1.1.1.86), encoded by PLUT_RS03145.
- NAD + 3-Isopropylmalate <-> NADH + H+ + 2-isopropyl-3-oxosuccinate in the cytosol. 3-Isopropylmalate:NAD+ oxidoreductase (EC 1.1.1.85), encoded by PLUT_RS03140.
- 2,3-Dihydroxy-3-methylvalerate -> H2O + 3MOP in the cytosol. (R)-2,3-Dihydroxy-3-methylpentanoate hydro-lyase (EC 4.2.1.9), encoded by PLUT_RS03185.
- NADP + 2,3-Dihydroxy-isovalerate <-> NADPH + H+ + 2-Oxo-3-hydroxyisovalerate in the cytosol. (R)-2,3-Dihydroxy-3-methylbutanoate:NADP+ oxidoreductase (isomerizing) (EC 1.1.1.86), encoded by PLUT_RS03145.